Exchange and demand reactions in an organism or community that the file does not name
Subsystem of E. coli iJR904 (bioasp/meneco-pp), a genome-scale metabolic model of an organism or community that the file does not name. It holds 6 reactions.

Boundary reactions, extraorganism, both ways: 3-hydroxycinnamic acid; glc-D; Maltopentaose; Maltotetraose; Nicotinamide adenine dinucleotide; tartr-L.